Path2Models BMID000000140715: Xylene degradation
Organism: Mobiluncus curtisii (strain ATCC 43063 / DSM 2711 / V125)
4 reactions and 1 gene.
The model assigns no subsystems; reactions are grouped by the KEGG pathway of their KEGG reaction, so a group may be only a fragment of its pathway. Arrows are two-way because the pipeline did not curate directions.

- H(+) + NADH(2-) + dioxygen + p-cumate <-> cis-5,6-dihydroxy-4-isopropylcyclohexa-1,3-dienecarboxylate + NAD(+) in the intracellular. R05247 (EC 1.13.11.-, 1.14.12.-), encoded by HMPREF0573_RS09195. KEGG R05247.
- H(+) + NADH(2-) + acetyl-CoA(4-) <-> CoA + acetaldehyde + NAD(+) in the intracellular. acetaldehyde:NAD+ oxidoreductase (CoA-acetylating) (EC 1.2.1.10), no gene assigned. KEGG R00228.
- 2-Hydroxy-cis-hex-2,4-dienoate + H2O <-> 4-hydroxy-2-oxohexanoate in the intracellular. R05297 (EC 4.2.1.132, 4.2.1.80), no gene assigned. KEGG R05297, R05864.
- pyruvate + propanal <-> 4-hydroxy-2-oxohexanoate in the intracellular. R05298 (EC 4.1.3.-, 4.1.3.39), no gene assigned. KEGG R05298.